One subsystem of AGORA2 Helicobacter pylori Shi417, a genome-scale metabolic model of Helicobacter pylori Shi417, version 2.01: 8 reactions and 8 genes.
Reactions are grouped by the subsystem they have in other AGORA2 strains.

- Fe2+ + Protoporphyrin -> 2 proton + Protoheme in the cytoplasm. Ferrochelatase, Cytosol, encoded by HPSH417_RS05040. MetaNetX MNXR70157.
- L-Glutamate 1-semialdehyde <-> 5-Amino-4-oxopentanoate in the cytoplasm. glutamate-1-semialdehyde aminotransferase (EC 5.4.3.8), encoded by HPSH417_RS01505. MetaNetX MNXR2422.
- 2 5-Amino-4-oxopentanoate -> 2 Water + proton + Porphobilinogen in the cytoplasm. Porphobilinogen Synthase (EC 4.2.1.24), encoded by HPSH417_RS00785. Rhea 24067; KEGG R00036; MetaNetX MNXR103095.
- Water + 4 Porphobilinogen -> Hydroxymethylbilane + 4 Ammonium in the cytoplasm. Hydroxymethylbilane Synthase (EC 2.5.1.61, 4.3.1.8), encoded by HPSH417_RS01155. Rhea 13188; KEGG R00084; MetaNetX MNXR100658.
- Hydroxymethylbilane -> Water + Uroporphyrinogen III in the cytoplasm. Uroporphyrinogen-Iii Synthase (EC 4.2.1.75), encoded by WP_001207009.1 or HPSH417_RS05955. KEGG R03165; MetaNetX MNXR105139.
- 4 proton + Uroporphyrinogen III -> 4 Carbon dioxide + Coproporphyrinogen III in the cytoplasm. Uroporphyrinogen Decarboxylase (Uroporphyrinogen Iii) (EC 4.1.1.37), encoded by HPSH417_RS02855. KEGG R03197; MetaNetX MNXR105140.
- Coproporphyrinogen III + 2 proton + O2 -> 2 Carbon dioxide + 2 Water + Protoporphyrinogen IX in the cytoplasm. Coproporphyrinogen Oxidase (O2 Required) (EC 1.3.3.3), encoded by HPSH417_RS05965. Rhea 18260; KEGG R03220; MetaNetX MNXR96880.
- UroporphyrinogenI + 4 proton -> 4 Carbon dioxide + Coproporphyrinogen I in the cytoplasm. uroporphyrinogen decarboxylase (uroporphyrinogen I) (EC 4.1.1.37), encoded by HPSH417_RS02855. MetaNetX MNXR5289.

Genes: HPSH417_RS05965, HPSH417_RS05040, HPSH417_RS01505, HPSH417_RS01155, HPSH417_RS00785, WP_001207009.1, HPSH417_RS05955, HPSH417_RS02855

Subsystem: Heme synthesis